229919.9 (emmamglass/ProbioticsAndWomensHealth): Fatty acid elongation
Organism: Anaerolinea thermolimosa
8 reactions and 4 genes.
The model file names no subsystems; reactions are grouped by the subsystem or pathway that their identifiers have in BiGG, VMH, KEGG or MetaCyc, so a group may be only a fragment of its pathway.
Identifiers like atm:ANT_28800 are KEGG genes, often of other species, which seem to stand in for this genome's matching genes.

1. Acetyl-Coa C-Acyltransferase, Putative / 3-Ketoacyl-Coa Thiolase, Putative, EC 2.3.1.16, 2.3.1.9
   Butyryl-CoA + Acetyl-CoA <=> 3-Oxohexanoyl-CoA + CoA  (cytosol)
   Genes: atm:ANT_28800 or mrb:Mrub_1323 or atm:ANT_17310

2. Enoyl-Coa Hydratase (C8:0), EC 4.2.1.17, 4.2.1.74
   (S)-Hydroxyoctanoyl-CoA <=> (2E)-Octenoyl-CoA + H2O  (cytosol)
   Genes: dex:HWD60_13890

3. Enoyl-Coa Hydratase (C6:0), EC 4.2.1.-, 4.2.1.17, 4.2.1.74
   (S)-Hydroxyhexanoyl-CoA <=> (2E)-Hexenoyl-CoA + H2O  (cytosol)
   Genes: dex:HWD60_13890

4. Enoyl-Coa Hydratase (C14:0), EC 4.2.1.17, 4.2.1.74
   (S)-3-Hydroxytetradecanoyl-CoA <=> (2E)-Tetradecenoyl-CoA + H2O  (cytosol)
   Genes: dex:HWD60_13890

5. Enoyl-Coa Hydratase (C12:0), EC 4.2.1.17, 4.2.1.74
   (S)-3-Hydroxydodecanoyl-CoA <=> (2E)-Dodecenoyl-CoA + H2O  (cytosol)
   Genes: dex:HWD60_13890

6. Enoyl-Coa Hydratase (C10:0), EC 4.2.1.17, 4.2.1.74
   (S)-Hydroxydecanoyl-CoA <=> (2E)-Decenoyl-CoA + H2O  (cytosol)
   Genes: dex:HWD60_13890

7. (3S)-3-Hydroxyacyl-CoA hydro-lyase, EC 4.2.1.-, 4.2.1.134, 4.2.1.17
   (S)-3-Hydroxyacyl-CoA <=> trans-2-Enoyl-CoA + H2O  (cytosol)
   Genes: dex:HWD60_13890

8. Enoyl-Coa Hydratase (C16:0), EC 4.2.1.17, 4.2.1.74
   (S)-3-Hydroxyhexadecanoyl-CoA <=> (2E)-Hexadecenoyl-CoA + H2O  (cytosol)
   Genes: dex:HWD60_13890

Genes: atm:ANT_28800, mrb:Mrub_1323, atm:ANT_17310, dex:HWD60_13890